Ubiquinone synthesis in Homo sapiens
Subsystem of HOP92 (SysBioChalmers/EnzymeConstrained_humanModels), a genome-scale metabolic model of Homo sapiens. It holds 9 reactions and 3 genes.

1. 3- (4-Hydroxyphenyl-)Lactate Formation, EC 1.1.1.222, 1.1.1.237
   4-hydroxyphenylpyruvate + H+ + NADH → NAD+ + 4-hydroxyphenyllactate  (mitochondria)
   Evidence: PMID 11583838, 12232327

2. 4-Hydroxycinnamate Formation, EC 4.2.1.-
   4-hydroxyphenyllactate → H2O + 4-coumarate  (mitochondria)
   Evidence: PMID 11583838, 12232327

3. P-Coumaroyl Coenzyme A Formation, EC 6.2.1.12
   ATP + CoA + 4-coumarate → AMP + PPi + 4-coumaroyl-CoA  (mitochondria)
   Evidence: PMID 11583838, 12232327

4. 4-Hydroxybenzoyl Coenzyme A Formation
   CoA + H2O + NAD+ + 4-coumaroyl-CoA → acetyl-CoA + H+ + NADH + 4-hydroxybenzoyl-CoA  (mitochondria)
   Evidence: PMID 11583838, 12232327

5. 4-Hydroxybenzoate Formation, EC 3.1.2.23
   H2O + 4-hydroxybenzoyl-CoA → 4-hydroxybenzoate + CoA + H+  (mitochondria)
   Evidence: PMID 11583838, 12232327

6. Ubiquinone Biosynthesis Monooxgenase Coq6
   2-methoxy-6-(all-trans-decaprenyl)phenol + O2 → H2O + 2-Decaprenyl-6-Methoxy-1,4-Benzoquinone  (mitochondria)
   Genes: COQ6
   Evidence: PMID 11051212, 1965190, 7380842

7. Ubiquinone Biosynthesis Methyltransferase Coq5
   SAM + 2-Decaprenyl-6-Methoxy-1,4-Benzoquinone → H+ + SAH + 2-Decaprenyl-6-Methoxy-3-Methyl-1,4-Benzoquinone  (mitochondria)
   Evidence: PMID 10777520, 1965190, 7380842

8. Ubiquinone Biosynthesis Coq7, EC 3.1.1.1
   H+ + NADPH + O2 + 2-Decaprenyl-6-Methoxy-3-Methyl-1,4-Benzoquinone → H2O + NADP+ + 2-Decaprenyl-5-Hydroxy-6-Methoxy-3-Methyl-1,4-Benzoquinone  (mitochondria)
   Genes: COQ7
   Evidence: PMID 11051212, 1965190, 7380842

9. Methyltransferase Coq3
   SAM + 2-Decaprenyl-5-Hydroxy-6-Methoxy-3-Methyl-1,4-Benzoquinone → H+ + SAH + ubiquinone  (mitochondria)
   Genes: COQ3
   Evidence: PMID 10777520, 11051212, 1965190, 7380842

Genes: COQ3, COQ6, COQ7